One subsystem of Path2Models BMID000000142565, a genome-scale metabolic model of Stanieria cyanosphaera (strain ATCC 29371 / PCC 7437): 2 reactions and 2 genes.
The model assigns no subsystems; reactions are grouped by the KEGG pathway of their KEGG reaction, so a group may be only a fragment of its pathway. Arrows are two-way because the pipeline did not curate directions.

1. Acetyl-CoA:acetyl-CoA C-acetyltransferase, EC 2.3.1.16, 2.3.1.9
   CoA + acetoacetyl-CoA(4-) ⇌ 2 acetyl-CoA(4-)  (intracellular)
   Genes: Sta7437_4259

2. Glutaryl-CoA:dihydrolipoamide S-succinyltransferase, EC 2.3.1.61
   dihydrolipoylprotein + glutaryl-CoA(5-) ⇌ CoA + [Dihydrolipoyllysine-residue succinyltransferase] S-glutaryldihydrolipoyllysine  (intracellular)
   Genes: Sta7437_0420

Subsystem: Lysine degradation